Cardiolipin Biosynthesis CL(16:0/22:5(7Z,10Z,13Z,16Z,19Z)/16:0/18:0) (SMP0207992)

Organism: Homo sapiens
Category: Metabolic

Description
Cardiolipin (CL) is an important component of the inner mitochondrial membrane where it constitutes about 20% of the total lipid composition. It is essential for the optimal function of numerous enzymes that are involved in mitochondrial energy metabolism (Wikipedia). Cardiolipin biosynthesis occurs mainly in the mitochondria, but there also exists an alternative synthesis route for CDP-diacylglycerol that takes place in the endoplasmic reticulum. This second route may supplement this pathway. All membrane-localized enzymes are coloured dark green in the image. First, dihydroxyacetone phosphate (or glycerone phosphate) from glycolysis is used by the cytosolic enzyme glycerol-3-phosphate dehydrogenase [NAD(+)] to synthesize sn-glycerol 3-phosphate. Second, the mitochondrial outer membrane enzyme glycerol-3-phosphate acyltransferase esterifies an acyl-group to the sn-1 position of sn-glycerol 3-phosphate to form 1-acyl-sn-glycerol 3-phosphate (lysophosphatidic acid or LPA). Third, the enzyme 1-acyl-sn-glycerol-3-phosphate acyltransferase converts LPA into phosphatidic acid (PA or 1,2-diacyl-sn-glycerol 3-phosphate) by esterifying an acyl-group to the sn-2 position of the glycerol backbone. PA is then transferred to the inner mitochondrial membrane to continue cardiolipin synthesis. Fourth, magnesium-dependent phosphatidate cytidylyltransferase catalyzes the conversion of PA into CDP-diacylglycerol. Fifth, CDP-diacylglycerol--glycerol-3-phosphate 3-phosphatidyltransferase synthesizes phosphatidylglycerophosphate (PGP). Sixth, phosphatidylglycerophosphatase and protein-tyrosine phosphatase dephosphorylates PGP to form phosphatidylglycerol (PG). Last, cardiolipin synthase catalyzes the synthesis of cardiolipin by transferring a phosphatidyl group from a second CDP-diacylglycerol to PG. It requires a divalent metal cation cofactor.

Proteins
Glycerol-3-phosphate dehydrogenase [NAD(+)], cytoplasmic (GPD1, P21695); 1-Acyl-sn-glycerol-3-phosphate acyltransferase epsilon (AGPAT5, Q9NUQ2); Phosphatidate cytidylyltransferase 2 (CDS2, O95674); CDP-diacylglycerol--glycerol-3-phosphate 3-phosphatidyltransferase, mitochondrial (PGS1, Q32NB8); Phosphatidylglycerophosphatase and protein-tyrosine phosphatase 1 (PTPMT1, Q8WUK0); Cardiolipin synthase (CRLS1, Q9UJA2); Glycerol-3-phosphate acyltransferase

Genes in the diagram
GPAM

Metabolites
CDP-DG(16:0/18:0); CDP-DG(16:0/22:5(7Z,10Z,13Z,16Z,19Z)); Clupanodonoyl-CoA; Coenzyme A; Cytidine monophosphate; Cytidine triphosphate; Dihydroxyacetone phosphate; Glycerol 3-phosphate; Hydrogen Ion; LysoPA(16:0/0:0); NAD; NADH; PA(16:0/22:5(7Z,10Z,13Z,16Z,19Z)); PG(16:0/16:0); PGP(16:0/22:5(7Z,10Z,13Z,16Z,19Z)); Phosphate; Pyrophosphate; Water

Reactions among these elements
1. Dihydroxyacetone phosphate + NADH => Glycerol 3-phosphate + NAD; catalyst: Glycerol-3-phosphate dehydrogenase [NAD(+)], cytoplasmic (GPD1)
2. LysoPA(16:0/0:0) + Clupanodonoyl-CoA => PA(16:0/22:5(7Z,10Z,13Z,16Z,19Z)) + Coenzyme A; catalyst: 1-Acyl-sn-glycerol-3-phosphate acyltransferase epsilon (AGPAT5)
3. Cytidine triphosphate + PA(16:0/22:5(7Z,10Z,13Z,16Z,19Z)) => Pyrophosphate + CDP-DG(16:0/22:5(7Z,10Z,13Z,16Z,19Z)); catalyst: Phosphatidate cytidylyltransferase 2 (CDS2)
4. CDP-DG(16:0/22:5(7Z,10Z,13Z,16Z,19Z)) + Glycerol 3-phosphate => PGP(16:0/22:5(7Z,10Z,13Z,16Z,19Z)) + Cytidine monophosphate; catalyst: CDP-diacylglycerol--glycerol-3-phosphate 3-phosphatidyltransferase, mitochondrial (PGS1)

References
PMID 16678169, PMID 21173190, PMID 22409430, PMID 18238778, PMID 16460752, PMID 24549054, PMID 7772607, PMID 14702039, PMID 17974005